De Novo Triacylglycerol Biosynthesis TG(a-25:0/13:0/17:0) (SMP0106986, PW108027)

Organism: Rattus norvegicus
Category: Metabolic

Description:
A triglyceride (TG, triacylglycerol, TAG, or triacylglyceride) is an ester derived from glycerol and three fatty acids. Triglycerides are the main constituents of body fat in humans and other animals, as well as vegetable fat. They are also present in the blood to enable the bidirectional transference of adipose fat and blood glucose from the liver, and are a major component of human skin oils (Wikipedia). De novo biosynthesis of triglycerides is also known as the phosphatidic acid pathway, and it is mainly associated with the liver and adipose tissue. All membrane-localized enzymes are coloured dark green in the image. First, dihydroxyacetone phosphate (or glycerone phosphate) from glycolysis is used by the cytosolic enzyme glycerol-3-phosphate dehydrogenase [NAD(+)] to synthesize sn-glycerol 3-phosphate. Second, the mitochondrial outer membrane enzyme glycerol-3-phosphate acyltransferase esterifies an acyl-group to the sn-1 position of sn-glycerol 3-phosphate to form 1-acyl-sn-glycerol 3-phosphate (lysophosphatidic acid or LPA). The next three steps are localized to the endoplasmic reticulum membrane. The enzyme 1-acyl-sn-glycerol-3-phosphate acyltransferase converts LPA into phosphatidic acid (1,2-diacyl-sn-glycerol 3-phosphate) by esterifying an acyl-group to the sn-2 position of the glycerol backbone. Next, magnesium-dependent phosphatidate phosphatase catalyzes the conversion of phosphatidic acid into diacylglycerol. Last, the enzyme diacylglycerol O-acyltransferase synthesizes triacylglycerol from diacylglycerol and a fatty acyl-CoA.

Reactions and transport:
1. NADH + Dihydroxyacetone phosphate + Hydrogen Ion => NAD + Glycerol 3-phosphate; enzyme: Glycerol-3-phosphate dehydrogenase [NAD(+)], cytoplasmic (Gpd1l)
2. Anteisopentacosanoyl-CoA + Glycerol 3-phosphate => Coenzyme A + LPA(a-25:0/0:0); enzyme: Glycerol-3-phosphate acyltransferase 2, mitochondrial (Gpat2)
3. Transport: LPA(a-25:0/0:0) [Mitochondrial Outer Membrane] => LPA(a-25:0/0:0) [Endoplasmic Reticulum Membrane]
4. LPA(a-25:0/0:0) + Tridecanoyl-CoA => Coenzyme A + PA(a-25:0/13:0); enzyme: 1-acylglycerol-3-phosphate O-acyltransferase 1
5. PA(a-25:0/13:0) + Water => DG(a-25:0/13:0/0:0) + Phosphate; enzyme: Lipin 2
6. Heptadecanoyl-CoA + DG(a-25:0/13:0/0:0) => TG(a-25:0/13:0/17:0) + Coenzyme A; enzyme: Diacylglycerol O-acyltransferase (Dgat1)

Linked pathways:
Glycolysis via Dihydroxyacetone phosphate

Proteins:
Glycerol-3-phosphate dehydrogenase [NAD(+)] (Gpd1l, D3ZAP9); Glycerol-3-phosphate acyltransferase 2, mitochondrial (Gpat2, D3ZI76); 1-acylglycerol-3-phosphate O-acyltransferase 1; Lipin 2; Diacylglycerol O-acyltransferase 1 (Dgat1, Q9ERM3)

Metabolites:
Anteisopentacosanoyl-CoA; Coenzyme A; DG(a-25:0/13:0/0:0); Dihydroxyacetone phosphate; Glycerol 3-phosphate; Heptadecanoyl-CoA; Hydrogen Ion; LPA(a-25:0/0:0); NAD; NADH; PA(a-25:0/13:0); Phosphate; TG(a-25:0/13:0/17:0); Tridecanoyl-CoA; Water